A KEGG organism pathway
Organism: Pseudomonas aeruginosa PAO1-VE2 (Prokaryotes > Bacteria > other Gammaproteobacteria > Pseudomonas)
Derived from the reference map by orthology, which does not show that the pathway is active here.

## Interactions and regulation (reference wiring, genes placed by orthology)
* Key: -> activation, -| inhibition, => induced expression, =| repressed expression, --- binding, -+- dissociation, ..> indirect effect, -/- lost interaction, ... state change.
* lasI is linked to lasR via N-3-Oxo-dodecanoyl-L-homoserine lactone
* lasR => lasI; N296_2666 [pqsH]; N296_1029 [pqsA]; N296_1030 [pqsB]; N296_1031 [pqsC]; pqsD; N296_1033 [pqsE]; trpE; trpG; N296_1035 [mvfR]; N296_3599 [rhlI]; sdiA
* lasR ..> lasA; lasB; lecA; N296_2645 [lecB]
* N296_1035 [mvfR] => N296_1029 [pqsA]; N296_1030 [pqsB]; N296_1031 [pqsC]; pqsD; N296_1033 [pqsE]; trpE; trpG; N296_1035 [mvfR]; N296_3599 [rhlI]; sdiA
* N296_1035 [mvfR] ..> lasA; lasB; lecA; N296_2645 [lecB]
* N296_3599 [rhlI] is linked to sdiA via N-Butyryl-L-homoserine lactone
* sdiA =| N296_1029 [pqsA]; N296_1030 [pqsB]; N296_1031 [pqsC]; pqsD; N296_1033 [pqsE]; trpE; trpG; N296_1035 [mvfR]
* sdiA => N296_3599 [rhlI]; sdiA; N296_3602 [rhlA]; N296_3601 [rhlB]; N296_1169 [rfbF]
* sdiA ..> lasA; lasB; lecA; N296_2645 [lecB]
* sdiA => phzB2; N296_1798 [aroF] group (N296_1798 [aroF], N296_1961 [aroF], N296_2945 [aroF], N296_3047 [aroF], N296_4344 [aroF]); N296_1962 [phzD]/N296_4345 [phzD]; N296_1963 [phzE]/N296_4346 [phzE]; phzF/N296_4879 [phzF]; pdxH
* N296_2551 [qseC]/N296_4942 [qseC] -> N296_2550 [qseB]/N296_4941 [qseB]; N296_1682 [kdpE] (phosphorylation)
* vfr/N296_281 [crp] => N296_5686 [zur]

## Genes
* hfq (N296_5116): RNA chaperone Hfq [K03666]
* lasI (N296_1473): acyl-homoserine-lactone synthase [K13060; EC 2.3.1.184]
* lasR (N296_1472): transcriptional activator protein lasR [K18304]
* trpE (N296_1034): anthranilate synthase component I [K01657; EC 4.1.3.27]
* trpE (N296_624): anthranilate synthase component I [K01657; EC 4.1.3.27]
* trpG (N296_1036): anthranilate synthase component II [K01658; EC 4.1.3.27]
* trpG (N296_663): anthranilate synthase component II [K01658; EC 4.1.3.27]
* N296_1029: AMP-binding enzyme family protein [K18000; EC 6.2.1.32]
* N296_1030: putative pqsB [K18001; EC 2.3.1.230]
* N296_1031: 3-Oxoacyl-[acyl-carrier-(ACP)] synthase III family protein [K18002; EC 2.3.1.230]
* pqsD (N296_1032): PQB biosynthetic 3-oxoacyl-[acyl-carrier-protein] synthase III [K18003; EC 2.3.1.262]
* N296_1033: metallo-beta-lactamase superfamily protein [K20257; EC 3.1.2.32]
* N296_2666: FAD binding domain protein [K17940; EC 1.14.13.182]
* N296_1035: bacterial regulatory helix-turn-helix, lysR family protein [K19735]
* N296_3599: autoinducer synthetase family protein [K13061; EC 2.3.1.184]
* sdiA (N296_3600): regulatory protein SdiA [K18099]
* N296_3602: alpha/beta hydrolase fold family protein [K18100; EC 2.4.1.-]
* N296_3601: hypothetical protein [K18101; EC 2.4.1.-]
* N296_1169: rhamnosyltransferase family protein [K12990; EC 2.4.1.-]
* lasA (N296_1930): protease lasA [K08642; EC 3.4.24.-]
* lasB (N296_3847): pseudolysin [K01399; EC 3.4.24.26]
* lecA (N296_2646): PA-I galactophilic lectin [K20258]
* N296_2645: hypothetical protein [K20259]
* phzB2 (N296_1959): phenazine biosynthesis protein phzB 2 [K20260]
* phzB2 (N296_1960): phenazine biosynthesis protein phzB 2 [K20260]
* phzB2 (N296_4342): phenazine biosynthesis protein phzB 2 [K20260]
* phzB2 (N296_4343): phenazine biosynthesis protein phzB 2 [K20260]
* N296_1798: 3-deoxy-7-phosphoheptulonate synthase [K01626; EC 2.5.1.54]
* N296_1961: class-II DAHP synthetase family protein [K01626; EC 2.5.1.54]
* N296_2945: 3-deoxy-7-phosphoheptulonate synthase [K01626; EC 2.5.1.54]
* N296_3047: 3-deoxy-7-phosphoheptulonate synthase [K01626; EC 2.5.1.54]
* N296_4344: class-II DAHP synthetase family protein [K01626; EC 2.5.1.54]
* N296_1962: isochorismatase family protein [K20261; EC 3.3.2.15]
* N296_4345: isochorismatase family protein [K20261; EC 3.3.2.15]
* N296_1963: chorismate binding enzyme family protein [K13063; EC 2.6.1.86]
* N296_4346: chorismate binding enzyme family protein [K13063; EC 2.6.1.86]
* phzF (N296_1964): phenazine biosynthesis protein phzF [K06998; EC 5.3.3.17]
* phzF (N296_4347): phenazine biosynthesis protein phzF [K06998; EC 5.3.3.17]
* N296_4879: phenazine biosynthesis, PhzF family protein [K06998; EC 5.3.3.17]
* pdxH (N296_1965): pyridoxamine 5'-phosphate oxidase [K20262; EC 1.10.3.16]
* pdxH (N296_4348): pyridoxamine 5'-phosphate oxidase [K20262; EC 1.10.3.16]
* N296_2551: HAMP domain protein [K07645; EC 2.7.13.3]
* N296_4942: his Kinase A domain protein [K07645; EC 2.7.13.3]
* N296_2550: hypothetical protein [K07666]
* N296_4941: response regulator [K07666]
* N296_1682: hypothetical protein [K07667]
* N296_4971: amino acid permease family protein [K20265]
* N296_730: antibiotic biosynthesis monooxygenase family protein [K11530; EC 5.3.1.32]
* N296_1176: sigma-70, region 4 family protein [K18098]
* N296_228: bacterial extracellular solute-binding family protein [K02055]
* N296_3362: bacterial extracellular solute-binding family protein [K02055]
* N296_5158: bacterial extracellular solute-binding family protein [K02055]
* N296_617: bacterial extracellular solute-binding family protein [K02055]
* N296_619: bacterial extracellular solute-binding family protein [K02055]
* N296_3365: binding--dependent transport system inner membrane component family protein [K02053]
* N296_621: binding--dependent transport system inner membrane component family protein [K02053]
* N296_3364: binding--dependent transport system inner membrane component family protein [K02054]
* N296_620: binding--dependent transport system inner membrane component family protein [K02054]
* N296_3366: ABC transporter family protein [K02052]
* N296_618: polyamine ABC transporter, ATP-binding family protein [K02052]
* braC (N296_1111): leucine-, isoleucine-, valine-, threonine-, and alanine-binding protein [K01999]
* amiC (N296_3483): aliphatic amidase expression-regulating protein [K01999]
* N296_5083: receptor ligand binding region family protein [K01999]
* N296_1110: branched-chain amino acid transport system / permease component family protein [K01997]
* N296_5082: branched-chain amino acid transport system / permease component family protein [K01997]
* N296_1109: branched-chain amino acid transport system / permease component family protein [K01998]
* N296_5081: branched-chain amino acid transport system / permease component family protein [K01998]
* N296_1108: ABC transporter family protein [K01995]
* N296_5080: ABC transporter family protein [K01995]
* N296_1107: ABC transporter family protein [K01996]
* N296_5079: ABC transporter family protein [K01996]
* N296_1933: bacterial Ig-like domain family protein [K20276]
* N296_3480: putative sugar-binding lectin protein [K20277]
* N296_1662: AMP-binding enzyme family protein [K01897; EC 6.2.1.3]
* N296_3415: AMP-binding enzyme family protein [K01897; EC 6.2.1.3]
* N296_3416: AMP-binding enzyme family protein [K01897; EC 6.2.1.3]
* N296_281: cyclic nucleotide-binding domain protein [K10914]
* vfr (N296_666): cyclic AMP receptor-like protein [K10914]
* N296_5686: ferric uptake regulator family protein [K09823]
* ribA (N296_4176): GTP cyclohydrolase II [K01497; EC 3.5.4.25]
* ribD (N296_4185): riboflavin biosynthesis protein RibD [K11752; EC 3.5.4.26, 1.1.1.193]
* N296_3439: hypothetical protein [K09936]
* N296_4983: hypothetical protein [K09936]
* N296_4338: efflux transporter, RND family, MFP subunit [K18306]
* N296_4339: acrB/AcrD/AcrF family protein [K18307]
* N296_2464: efflux transporter, outer membrane factor (OMF) lipo, NodT family protein [K18139]
* N296_2597: efflux transporter, outer membrane factor (OMF) lipo, NodT family protein [K18139]
* N296_4023: efflux transporter, outer membrane factor (OMF) lipo, NodT family protein [K18139]
* oprM (N296_438): outer membrane protein oprM [K18139]
* N296_5334: efflux transporter, outer membrane factor (OMF) lipo, NodT family protein [K18139]
* yidC (N296_5755): insertase [K03217]
* secY (N296_4375): preprotein translocase, SecY subunit [K03076]
* yajC (N296_3947): preprotein translocase, YajC subunit [K03210]
* secA (N296_4548): preprotein translocase, SecA subunit [K03070; EC 7.4.2.8]
* ftsY (N296_383): signal recognition particle-docking protein FtsY [K03110]
* secB (N296_5301): protein-export chaperone SecB [K03071]
* ffh (N296_3870): signal recognition particle protein [K03106; EC 3.6.5.4]
* N296_3438: phospholipase C, phosphocholine-specific [K01114; EC 3.1.4.3]
* N296_871: phospholipase C, phosphocholine-specific [K01114; EC 3.1.4.3]

This pathway is Quorum sensing - Pseudomonas aeruginosa PAO1-VE2.
KEGG pathway paei02024
Class: Cellular Processes > Cellular community - prokaryotes

Quorum sensing (QS) is a regulatory system that allows bacteria to share information about cell density and adjust gene expression accordingly. All QS bacteria produce and release chemical signal molecules called autoinducers (AIs) that increase in concentration as a function of cell density. The most commonly studied AIs belong to one of the following three categories: acylated homoserine lactones, also referred to as AI-1, used by Gram-negative bacteria; peptide signals, used by Gram-positive bacteria; and AI-2, used by both Gram-negative and Gram-positive bacteria. QS can be divided into at least 4 steps: production of AIs by the bacterial cell; release of AIs, either actively or passively, into the surrounding environment; recognition of AIs by specific receptors; and leading to changes in gene regulation once they exceed a threshold concentration. The processes controlled by QS include virulence, competence, conjugation, antibiotic production, motility, sporulation, and biofilm formation.
